One subsystem of Model Exported from COBRA Toolbox (emilpaulitz/PCM), a genome-scale metabolic model of an organism or community that the file does not name: 6 reactions and 6 genes.

reaction | equation | compartment | EC | gene rule | PMID
D-glycerate:NAD+ 2-oxidoreductase | NADH + Hydroxypyruvate + 0.448082 prot_standard -> Glycerate + NAD+ | chloroplast | 1.1.1.26, 1.1.1.29, 1.1.1.81 | - | -
GCEA kinase | Adenosine 5-triphosphate + Glycerate + 0.334899 prot_G00143 -> Adenosine 5-diphosphate + H+, proton + 3-Phosphoglycerate | chloroplast | 2.7.1.31 | ATJea_1G72500 | -
RuBisCO | O2, oxygen + Ribulose 1,5-bisphosphate + 3 rubisco carboxylation/oxygenation constraint + 1.14905 prot_G00115 + 3.58774 prot_O03042 -> 2 H+, proton + 3-Phosphoglycerate + 2-Phosphoglycolate | chloroplast | 4.1.1.39 | ATJea_1G59840 and AtCg00490 | -
2-phosphoglycolate phosphohydrolase | H2O, water + 2-Phosphoglycolate + 0.0315963 prot_G01392 -> Orthophosphate + Glycolate | chloroplast | 3.1.3.18 | ATJea_5G36690 | -
RuBisCO | O2, oxygen + Ribulose 1,5-bisphosphate + 3 rubisco carboxylation/oxygenation constraint + 1.15244 prot_G01492 + 3.58774 prot_O03042 -> 2 H+, proton + 3-Phosphoglycerate + 2-Phosphoglycolate | chloroplast | 4.1.1.39 | ATJea_5G38140 and AtCg00490 | -
RuBisCO | O2, oxygen + Ribulose 1,5-bisphosphate + 3 rubisco carboxylation/oxygenation constraint + 1.15257 prot_G01561 + 3.58774 prot_O03042 -> 2 H+, proton + 3-Phosphoglycerate + 2-Phosphoglycolate | chloroplast | 4.1.1.39 | ATJea_5G38150 and AtCg00490 | -

Genes: ATJea_1G72500, ATJea_5G36690, ATJea_1G59840, AtCg00490, ATJea_5G38140, ATJea_5G38150

Subsystem: MetaCyc:photorespiration I